De Novo Triacylglycerol Biosynthesis TG(i-20:0/16:0/8:0) (PW165514)

Organism: Bos taurus
Category: Metabolic
Propagated by homology from PW040898

Summary
A triglyceride (TG, triacylglycerol, TAG, or triacylglyceride) is an ester derived from glycerol and three fatty acids. Triglycerides are the main constituents of body fat in humans and other animals, as well as vegetable fat. They are also present in the blood to enable the bidirectional transference of adipose fat and blood glucose from the liver, and are a major component of human skin oils. (Wikipedia) De novo biosynthesis of triglycerides is also known as the phosphatidic acid pathway, and it is mainly associated with the liver and adipose tissue. All membrane-localized enzymes are coloured dark green in the image. First, dihydroxyacetone phosphate (or glycerone phosphate) from glycolysis is used by the cytosolic enzyme glycerol-3-phosphate dehydrogenase [NAD(+)] to synthesize sn-glycerol 3-phosphate. Second, the mitochondrial outer membrane enzyme glycerol-3-phosphate acyltransferase esterifies an acyl-group to the sn-1 position of sn-glycerol 3-phosphate to form 1-acyl-sn-glycerol 3-phosphate (lysophosphatidic acid or LPA). The next three steps are localized to the endoplasmic reticulum membrane. The enzyme 1-acyl-sn-glycerol-3-phosphate acyltransferase converts LPA into phosphatidic acid (1,2-diacyl-sn-glycerol 3-phosphate) by esterifying an acyl-group to the sn-2 position of the glycerol backbone. Next, magnesium-dependent phosphatidate phosphatase catalyzes the conversion of phosphatidic acid into diacylglycerol. Last, the enzyme diacylglycerol O-acyltransferase synthesizes triacylglycerol from diacylglycerol and a fatty acyl-CoA.

Proteins
Glycerol-3-phosphate dehydrogenase [NAD(+)], cytoplasmic (GPD1, Q5EA88)

Metabolites
Coenzyme A; DG(i-20:0/16:0/0:0); Dihydroxyacetone phosphate; Glycerol 3-phosphate; Hydrogen Ion; Isoeicosanoyl-CoA; LysoPA(i-20:0/0:0); NAD; NADH; Octanoyl-CoA; PA(i-20:0/16:0); Phosphate; TG(i-20:0/16:0/8:0); Water

Reactions among these elements
1. PA(i-20:0/16:0) + Water => DG(i-20:0/16:0/0:0) + Phosphate; catalyst: Phosphatidate phosphatase
2. DG(i-20:0/16:0/0:0) + Octanoyl-CoA => TG(i-20:0/16:0/8:0) + Coenzyme A; catalyst: Diacylglycerol O-acyltransferase
3. Dihydroxyacetone phosphate + NADH => Glycerol 3-phosphate + NAD; catalyst: Glycerol-3-phosphate dehydrogenase [NAD(+)], cytoplasmic (GPD1)
4. Isoeicosanoyl-CoA + Glycerol 3-phosphate => Coenzyme A + LysoPA(i-20:0/0:0); catalyst: Glycerol-3-phosphate acyltransferase (GNPAT)